Tryptophan metabolism in Campylobacter jejuni subsp jejuni CG8486
Subsystem of AGORA2 Campylobacter jejuni subsp jejuni CG8486, a genome-scale metabolic model of Campylobacter jejuni subsp jejuni CG8486, version 2.01. It holds 8 reactions and 10 genes.

1. anthranilate synthase (ANS), EC 4.1.3.27
   chorismate + L-glutamine → anthranilate + L-glutamate + H+ + Pyruvate  (cytosol)
   Genes: 398000.3.1087_1.peg or 398000.3.1088_2_5.peg

2. anthranilate phosphoribosyltransferase (ANPRT), EC 2.4.2.18
   anthranilate + 5-Phospho-alpha-D-ribose 1-diphosphate → Diphosphate + N-(5-Phospho-D-ribosyl)anthranilate  (cytosol)
   Genes: 398000.3.1088_2_5.peg

3. phosphoribosylanthranilate isomerase (PRAI), EC 5.3.1.24
   N-(5-Phospho-D-ribosyl)anthranilate ⇌ 1-(2-Carboxyphenylamino)-1-deoxy-D-ribulose 5-phosphate  (cytosol)
   Genes: 398000.3.1089_6.peg

4. indole-3-glycerol-phosphate synthase (IGPS), EC 4.1.1.48
   1-(2-Carboxyphenylamino)-1-deoxy-D-ribulose 5-phosphate + H+ → C-(3-Indolyl)-glycerol 3-phosphate + CO2 + H2O  (cytosol)
   Genes: 398000.3.342_9.peg

5. tryptophan synthase (indoleglycerol phosphate) (TRPS1), EC 4.2.1.20
   C-(3-Indolyl)-glycerol 3-phosphate + L-serine → Glyceraldehyde 3-phosphate + H2O + L-tryptophan  (cytosol)
   Genes: 398000.3.1090_11.peg or 398000.3.1091_10.peg

6. (1S,2R)-1-C-(indol-3-yl)glycerol 3-phosphate (TRPS3r), EC 4.2.1.20
   C-(3-Indolyl)-glycerol 3-phosphate ⇌ Glyceraldehyde 3-phosphate + Indole  (cytosol)
   Genes: Cj8486_0340 and Cj8486_0339

7. tryptophan synthase (indole) (TRPS2), EC 4.2.1.122, 4.2.1.20
   Indole + L-serine → H2O + L-tryptophan  (cytosol)
   Genes: Cj8486_0340 and Cj8486_0339

8. anthranilate synthase 2 (ANS2), EC 4.1.3.27
   chorismate + Ammonium → anthranilate + H2O + H+ + Pyruvate  (cytosol)
   Genes: Cj8486_0336 and Cj8486_0337